Valine, leucine and isoleucine degradation in an organism or community that the file does not name
Subsystem of 1101 (emmaatlls/git_repository_emma), a genome-scale metabolic model of an organism or community that the file does not name. It holds 10 reactions and 22 genes.
The model file names no subsystems; reactions are grouped by the subsystem or pathway that their identifiers have in BiGG, VMH, KEGG or MetaCyc, so a group may be only a fragment of its pathway.

1. 3-hydroxyacyl-CoA dehydratase (3-hydroxyisobutyryl-CoA) (mitochondria), EC 4.2.1.17
   2-Methylprop-2-enoyl-CoA + H2O -> (S)-3-Hydroxyisobutyryl-CoA  (cytosol)
   Genes: HAOEBK_02229 or HAOEBK_02862 or HAOEBK_05964

2. 2 Methylprop 2 enoyl CoA  2 Methylbut 2 enoyl CoA, EC 4.2.1.17
   Trans-2-Methylbut-2-enoyl-CoA + H2O -> (S)-3-Hydroxy-2-methylbutyryl-CoA  (cytosol)
   Genes: HAOEBK_02229 or HAOEBK_02862 or HAOEBK_03885 or HAOEBK_05240 or HAOEBK_05964

3. 3 hydroxyacyl CoA dehydrogenase  2 Methylacetoacetyl CoA, EC 1.1.1.178, 1.1.1.35
   (S)-3-Hydroxy-2-methylbutyryl-CoA + NAD+ <-> 2-Methyl-3-acetoacetyl-CoA + H+ + NADH  (cytosol)
   Genes: HAOEBK_01290 or HAOEBK_03306

4. 2-Methylacetyl-CoA thiolase, EC 2.3.1.16, 2.3.1.9
   2-Methyl-3-acetoacetyl-CoA + CoA -> Acetyl-CoA + Propanoyl-CoA  (cytosol)
   Genes: HAOEBK_02372 or HAOEBK_05641

5. Methylcrotonoyl-CoA carboxylase, EC 6.4.1.4
   3-Methylbut-2-enoyl-CoA + ATP + Bicarbonate -> 3-Methylglutaconyl-CoA + ADP + H+ + Phosphate  (cytosol)
   Genes: HAOEBK_02443 and HAOEBK_02445

6. Methylglutaconyl-CoA hydratase, EC 4.2.1.18
   3-Methylglutaconyl-CoA + H2O <-> Hydroxymethylglutaryl CoA  (cytosol)
   Genes: HAOEBK_02447

7. MCTC_1
   3-Methylbut-2-enoyl-CoA + ATP + Bicarbonate -> 3-Methylglutaconyl-CoA + ADP + Phosphate + H+  (cytosol)
   Genes: HAOEBK_06088

8. 2-oxoisovalerate dehydrogenase (acylating; 4-methyl-2-oxopentaoate), EC 1.2.1.25
   4-Methyl-2-oxopentanoate + CoA + NAD+ <-> CO2 + Isovaleryl-CoA + NADH  (cytosol)
   Genes: HAOEBK_00206 or (HAOEBK_00241 and HAOEBK_01488) or (HAOEBK_00413 and HAOEBK_01488) or (HAOEBK_01487 and HAOEBK_01488) or (HAOEBK_01293 and HAOEBK_01294 and HAOEBK_01295 and HAOEBK_01296)

9. 2-oxoisovalerate dehydrogenase (acylating; 3-methyl-2-oxobutanoate), EC 1.2.1.25
   3-Methyl-2-oxobutanoate + CoA + NAD+ -> CO2 + Isobutyryl-CoA + NADH  (cytosol)
   Genes: HAOEBK_00206 or (HAOEBK_00241 and HAOEBK_01488) or (HAOEBK_00413 and HAOEBK_01488) or (HAOEBK_01487 and HAOEBK_01488) or (HAOEBK_01293 and HAOEBK_01294 and HAOEBK_01295 and HAOEBK_01296)

10. 2-oxoisovalerate dehydrogenase (acylating; 3-methyl-2-oxopentanoate), EC 1.2.1.25
   (S)-3-Methyl-2-oxopentanoate + CoA + NAD+ -> 2-Methylbutanoyl-CoA + CO2 + NADH  (cytosol)
   Genes: HAOEBK_00206 or (HAOEBK_00241 and HAOEBK_01488) or (HAOEBK_00413 and HAOEBK_01488) or (HAOEBK_01487 and HAOEBK_01488) or (HAOEBK_01293 and HAOEBK_01294 and HAOEBK_01295 and HAOEBK_01296)

Genes: HAOEBK_02229, HAOEBK_02862, HAOEBK_05964, HAOEBK_03885, HAOEBK_05240, HAOEBK_01290, HAOEBK_03306, HAOEBK_02372, HAOEBK_05641, HAOEBK_02443, HAOEBK_02445, HAOEBK_06088, HAOEBK_02447, HAOEBK_00206, HAOEBK_00241, HAOEBK_01488, HAOEBK_00413, HAOEBK_01487, HAOEBK_01293, HAOEBK_01294, HAOEBK_01295, HAOEBK_01296